Pyruvate metabolism in Streptococcus pneumoniae GA17371
Subsystem of AGORA2 Streptococcus pneumoniae GA17371, a genome-scale metabolic model of Streptococcus pneumoniae GA17371, version 2.01. It holds 12 reactions and 14 genes.

- Acetaldehyde + CoA + NAD+ <-> Acetyl-CoA + H+ + NADH in the cytosol. acetaldehyde dehydrogenase (acetylating) (EC 1.2.1.10), no gene assigned.
- Acetyl-CoA + Carboxybiotin-carboxyl-carrier protein -> Holocarboxylase (biotin covalent bound to Lys residue of apoC) + Malonyl-CoA in the cytosol. Acetyl-CoA:carbon-dioxide ligase (ADP-forming) (EC 6.4.1.2), encoded by SPAR45_RS05800 and SPAR45_RS05805.
- Acetyl-CoA + phosphate <-> Acetyl phosphate + CoA in the cytosol. phosphotransacetylase (EC 2.3.1.8), no gene assigned.
- Acetate + ATP <-> Acetyl phosphate + ADP in the cytosol. acetate kinase (EC 2.7.2.1), encoded by SPAR45_RS13220.
- D-Glyceraldehyde + H+ + NADH <-> Glycerol + NAD+ in the cytosol. alcohol dehydrogenase (glycerol) (EC 1.1.1.1), encoded by SPAR45_RS05175 or SPAR45_RS12055.
- H2O + (S)-lactaldehyde + NAD+ -> 2 H+ + L-lactate + NADH in the cytosol. Lactaldehyde Dehydrogenase (EC 1.2.1.22), encoded by SPAR45_RS13820.
- H+ + Oxaloacetate + phosphate <-> CO2 + H2O + Phosphoenolpyruvate in the cytosol. phosphoenolpyruvate carboxylase, reversible (EC 4.1.1.31), encoded by SPAR45_RS08375.
- glycerone + Phosphoenolpyruvate -> Dihydroxyacetone phosphate + Pyruvate in the cytosol. Dihydroxyacetone phosphotransferase (EC 2.7.1.121), encoded by SPAR45_RS08815 or SPAR45_RS08815.
- CoA + Pyruvate -> Acetyl-CoA + Formate in the cytosol. pyruvate formate lyase (EC 2.3.1.54), encoded by SPAR45_RS05945 or (SPAR45_RS04980 or SPAR45_RS12810).
- H+ + O2 + phosphate + Pyruvate -> Acetyl phosphate + CO2 + Hydrogen peroxide in the cytosol. pyruvate oxidase (EC 1.2.3.3), encoded by SPAR45_RS07095.
- H2O + (R)-S-lactoylglutathionate(1-) -> Reduced glutathione + H+ + D-lactate in the cytosol. Hydroxyacylglutathione Hydrolase (EC 3.1.2.6), encoded by SPAR45_RS11140.
- Reduced glutathione + methylglyoxal -> (R)-S-lactoylglutathionate(1-) in the cytosol. Lactoylglutathione Lyase (EC 4.4.1.5), encoded by SPAR45_RS10575.

Genes: SPAR45_RS05800, SPAR45_RS05805, SPAR45_RS13220, SPAR45_RS05175, SPAR45_RS12055, SPAR45_RS08815, SPAR45_RS11140, SPAR45_RS13820, SPAR45_RS10575, SPAR45_RS05945, SPAR45_RS04980, SPAR45_RS12810, SPAR45_RS08375, SPAR45_RS07095